One subsystem of Generated by homology with MetaCyc database (JunGeng/Microbiota-D3), a genome-scale metabolic model of Streptococcus gallolyticus subsp. gallolyticus DSM 16831: 5 reactions and 4 genes.

- ATP + (R)-mevalonate diphosphate -> ADP + CO2 + isopentenyl diphosphate + phosphate in the system. diphosphomevalonate decarboxylase;mevalonate diphosphate decarboxylase (EC 4.1.1.33), encoded by mvaD.
- isopentenyl diphosphate <-> dimethylallyl diphosphate in the system. isopentenyl-diphosphate Delta-isomerase;isopentenyl-diphosphate delta-isomerase;isopentenyl diphosphate isomerase;isopentenyl pyrophosphate isomerase;IPP isomerase (EC 5.3.3.2), encoded by fni.
- 2 acetyl-CoA <-> acetoacetyl-CoA + CoA in the system. acetyl-CoA C-acetyltransferase;acetoacetyl-CoA thiolase;acetyl-CoA acetyltransferase;acetoacetyl-CoA beta-ketothiolase (EC 2.3.1.9), encoded by FOC63_RS10600.
- acetoacetyl-CoA + acetyl-CoA + H2O <-> (S)-3-hydroxy-3-methylglutaryl-CoA + CoA + H+ in the system. hydroxymethylglutaryl CoA synthase;hydroxymethylglutaryl-CoA synthase;hydroxymethyl glutaryl-CoA synthase (EC 2.3.3.10), encoded by FOC63_RS10595.
- CoA + (R)-mevalonate + 2 NADP+ <-> (S)-3-hydroxy-3-methylglutaryl-CoA + 2 NADPH + 2 H+ in the system. 3-hydroxy-3-methylglutaryl-CoA reductase;3-hydroxy-3-methylglutaryl coenzyme A reductase;3-hydroxy-3-methylglutaryl-coenzyme A reductase;hydroxymethylglutaryl-CoA reductase;3-hydroxy-3methylglutary-CoA reductase (EC 1.1.1.34), encoded by FOC63_RS10600.

Subsystem: mevalonate pathway I